streptomycin biosynthesis in an organism or community that the file does not name
Subsystem of Andres (Talon-Jost/SynCom), a genome-scale metabolic model of an organism or community that the file does not name. It holds 7 reactions and 3 genes.

- Glucose-1-phosphate + CTP ⇌ PPi + CDP-glucose in the cytosol. CTP:alpha-D-glucose-1-phosphate cytidylyltransferase (EC 2.7.7.33), encoded by gnl_DSMZ_unitig_0_quiver_consensus_1786354_1787121. KEGG R00956; MetaNetX MNXR99842.
- Glucose-1-phosphate ⇌ D-glucose-6-phosphate in the cytosol. alpha-D-Glucose 1-phosphate 1,6-phosphomutase (EC 5.4.2.2, 2.7.5.1), encoded by gnl_DSMZ_unitig_0_quiver_consensus_6865532_6866815. KEGG R08639; MetaNetX MNXR102548.
- Ribose 1-phosphate ⇌ ribose-5-phosphate in the cytosol. D-Ribose 1,5-phosphomutase (EC 5.4.2.2, 2.7.5.1), encoded by gnl_DSMZ_unitig_0_quiver_consensus_6865532_6866815. MetaNetX MNXR106810.
- NAD + L-Inositol ⇌ H+ + NADH + 2-Inosose in the cytosol. myo-Inositol:NAD+ 2-oxidoreductase (EC 1.1.1.18), encoded by gnl_DSMZ_unitig_0_quiver_consensus_2755930_2756934. KEGG R01183; MetaNetX MNXR100842.
- alpha-D-Hexose 1-phosphate ⇌ alpha-D-Hexose 6-phosphate in the cytosol. alpha-D-Hexose 1-phosphate 1,6-phosphomutase (EC 5.4.2.2, 2.7.5.1), encoded by gnl_DSMZ_unitig_0_quiver_consensus_6865532_6866815. KEGG R03319; MetaNetX MNXR108091.
- Glucose-1-phosphate ⇌ beta-D-Glucose 6-phosphate in the cytosol. alpha-D-glucose 1,6-phosphomutase (EC 5.4.2.2, 2.7.5.1), encoded by gnl_DSMZ_unitig_0_quiver_consensus_6865532_6866815.
- Ribose 1-phosphate ⇌ alpha-D-Ribose 5-phosphate in the cytosol. D-Ribose 1,5-phosphomutase (EC 5.4.2.2, 2.7.5.1), encoded by gnl_DSMZ_unitig_0_quiver_consensus_6865532_6866815.

Genes: gnl_DSMZ_unitig_0_quiver_consensus_1786354_1787121, gnl_DSMZ_unitig_0_quiver_consensus_6865532_6866815, gnl_DSMZ_unitig_0_quiver_consensus_2755930_2756934